A KEGG organism pathway
Organism: Sinocyclocheilus grahami (golden-line barbel) (Eukaryotes > Animals > Fishes > Cypriniformes) (part 1 of 2)
Genes are placed on KEGG's reference pathway by orthology. The organism may not use every step.

Reaction sequence 1:
1. beta-D-Glucose 6-phosphate <=> D-Glucono-1,5-lactone 6-phosphate. beta-D-Glucose 6-phosphate + NADP+ <=> D-Glucono-1,5-lactone 6-phosphate + NADPH + H+ (R02736, EC 1.1.1.363, 1.1.1.49). Catalysed by glucose-6-phosphate 1-dehydrogenase: 107594481, g6pd (107594489), 107601313. Alternatively: beta-D-Glucose 6-phosphate + NAD+ <=> D-Glucono-1,5-lactone 6-phosphate + NADH + H+ (R10907, EC 1.1.1.363). Catalysed by glucose-6-phosphate 1-dehydrogenase: 107594481, g6pd, 107601313.
2. D-Glucono-1,5-lactone 6-phosphate <=> 6-Phospho-D-gluconate. D-Glucono-1,5-lactone 6-phosphate + H2O <=> 6-Phospho-D-gluconate (R02035, EC 3.1.1.31). Catalysed by 6-phosphogluconolactonase: pgls (107567243), 107579510.
3. 6-Phospho-D-gluconate <=> D-Ribulose 5-phosphate. 6-Phospho-D-gluconate + NADP+ <=> D-Ribulose 5-phosphate + CO2 + NADPH + H+ (R01528, EC 1.1.1.44). Catalysed by 6-phosphogluconate dehydrogenase: 107570752, 107586524. Alternatively: 6-Phospho-D-gluconate + NAD+ <=> D-Ribulose 5-phosphate + CO2 + NADH + H+ (R10221, EC 1.1.1.343). Catalysed by 6-phosphogluconate dehydrogenase: 107570752, 107586524.
4. D-Ribulose 5-phosphate <=> D-Xylulose 5-phosphate (R01529, EC 5.1.3.1). Catalysed by ribulose-phosphate 3-epimerase: 107555029, rpe (107571730).
5. From the product of step 3: D-Ribulose 5-phosphate <=> D-Ribose 5-phosphate. D-Ribose 5-phosphate <=> D-Ribulose 5-phosphate (R01056, EC 5.3.1.6). Catalysed by ribose 5-phosphate isomerase A: 107568642.
6. D-Ribose 5-phosphate + D-Xylulose 5-phosphate <=> Sedoheptulose 7-phosphate + D-Glyceraldehyde 3-phosphate. Sedoheptulose 7-phosphate + D-Glyceraldehyde 3-phosphate <=> D-Ribose 5-phosphate + D-Xylulose 5-phosphate (R01641, EC 2.2.1.1). Catalysed by transketolase: 107568840, 107578334, 107582382, 107593428.
7. Sedoheptulose 7-phosphate + D-Glyceraldehyde 3-phosphate <=> D-Erythrose 4-phosphate + D-Fructose 6-phosphate (R08575, EC 2.2.1.2). Catalysed by transaldolase: 107567494, taldo1 (107599753).
8. D-Erythrose 4-phosphate + D-Xylulose 5-phosphate <=> D-Fructose 6-phosphate + D-Glyceraldehyde 3-phosphate. D-Fructose 6-phosphate + D-Glyceraldehyde 3-phosphate <=> D-Erythrose 4-phosphate + D-Xylulose 5-phosphate (R01067, EC 2.2.1.1). Catalysed by transketolase: 107568840, 107578334, 107582382, 107593428.
9. D-Fructose 6-phosphate <=> alpha-D-Glucose 6-phosphate. alpha-D-Glucose 6-phosphate <=> D-Fructose 6-phosphate (R13199, EC 5.3.1.9). Catalysed by glucose-6-phosphate isomerase: 107555683, gpi (107570021).
10. alpha-D-Glucose 6-phosphate <=> beta-D-Glucose 6-phosphate (R02739, EC 5.3.1.9). Catalysed by glucose-6-phosphate isomerase: 107555683, gpi.

Reaction sequence 2 (genes listed for only part of it):
1. CO2 + D-Ribulose 1,5-bisphosphate <=> 3-Phospho-D-glycerate. Reaction R00024. No gene is listed for this step.
2. 3-Phospho-D-glycerate <=> 3-Phospho-D-glyceroyl phosphate. ATP + 3-Phospho-D-glycerate <=> ADP + 3-Phospho-D-glyceroyl phosphate (R01512, EC 2.7.2.3). Catalysed by phosphoglycerate kinase: 107578280, pgk1 (107587214).
3. 3-Phospho-D-glyceroyl phosphate <=> D-Glyceraldehyde 3-phosphate. D-Glyceraldehyde 3-phosphate + Orthophosphate + NAD+ <=> 3-Phospho-D-glyceroyl phosphate + NADH + H+ (R01061, EC 1.2.1.12). Catalysed by glyceraldehyde 3-phosphate dehydrogenase (phosphorylating): 107550818, gapdh (107596669).
4. D-Glyceraldehyde 3-phosphate <=> Glycerone phosphate (R01015, EC 5.3.1.1). Catalysed by triosephosphate isomerase (TIM): tpi1b (107549487), 107549875, 107563024, 107598442.
5. D-Glyceraldehyde 3-phosphate + Glycerone phosphate <=> D-Fructose 1,6-bisphosphate. D-Fructose 1,6-bisphosphate <=> Glycerone phosphate + D-Glyceraldehyde 3-phosphate (R01068, EC 4.1.2.13). Catalysed by fructose-bisphosphate aldolase, class I: aldob (107557687), aldoab (107562009), 107581735, 107581922, aldoca (107582599), 107587231, 107588335.
6. D-Fructose 1,6-bisphosphate <=> D-Fructose 6-phosphate. D-Fructose 1,6-bisphosphate + H2O <=> D-Fructose 6-phosphate + Orthophosphate (R00762, EC 3.1.3.11). Catalysed by fructose-1,6-bisphosphatase I: 107557612, fbp1a (107557613), 107558021, 107558028, 107596168, 107596723.
7. D-Fructose 6-phosphate + D-Glyceraldehyde 3-phosphate <=> D-Erythrose 4-phosphate + D-Xylulose 5-phosphate. Reaction R01067 (107568840, 107578334, 107582382, 107593428), as in step 8 of reaction sequence 1.
8. D-Erythrose 4-phosphate + Glycerone phosphate <=> Sedoheptulose 1,7-bisphosphate. Sedoheptulose 1,7-bisphosphate <=> Glycerone phosphate + D-Erythrose 4-phosphate (R01829, EC 4.1.2.13). Catalysed by fructose-bisphosphate aldolase, class I: aldob, aldoab, 107581735, 107581922, aldoca, 107587231, 107588335.
9. From the product of step 7: D-Erythrose 4-phosphate + D-Fructose 6-phosphate <=> Sedoheptulose 7-phosphate + D-Glyceraldehyde 3-phosphate. Reaction R08575 (107567494, taldo1), as in step 7 of reaction sequence 1.
10. From the product of step 8: Sedoheptulose 1,7-bisphosphate <=> Sedoheptulose 7-phosphate. Reaction R01845. No gene is listed for this step.
11. Sedoheptulose 7-phosphate + D-Glyceraldehyde 3-phosphate <=> D-Ribose 5-phosphate + D-Xylulose 5-phosphate. Reaction R01641 (107568840, 107578334, 107582382, 107593428), as in step 6 of reaction sequence 1.
12. D-Ribose 5-phosphate <=> D-Ribulose 5-phosphate. Reaction R01056 (107568642), as in step 5 of reaction sequence 1.
13. From the product of step 11: D-Xylulose 5-phosphate <=> D-Ribulose 5-phosphate. Reaction R01529 (107555029, rpe), as in step 4 of reaction sequence 1.
14. D-Ribulose 5-phosphate <=> D-Ribulose 1,5-bisphosphate. Reaction R01523. No gene is listed for this step.

Further reactions:
- Acetyl-CoA <=> Malonyl-CoA. ATP + Acetyl-CoA + HCO3- <=> ADP + Orthophosphate + Malonyl-CoA (R00742, EC 6.4.1.2). Catalysed by acetyl-CoA carboxylase / biotin carboxylase 2: acacb (107597297); acetyl-CoA carboxylase / biotin carboxylase 1: 107600590.
- 3-Hydroxypropionyl-CoA <=> Propenoyl-CoA. 3-Hydroxypropionyl-CoA <=> Propenoyl-CoA + H2O (R03045, EC 4.2.1.17). Catalysed by enoyl-CoA hydratase: echs1 (107552936), 107601864; enoyl-CoA hydratase / 3-hydroxyacyl-CoA dehydrogenase / 3,2-trans-enoyl-CoA isomerase: ehhadh (107596516); enoyl-CoA hydratase / long-chain 3-hydroxyacyl-CoA dehydrogenase: 107550361, hadhaa (107593272), 107594700, 107600864.
- Propanoyl-CoA <=> (S)-Methylmalonyl-CoA. ATP + Propanoyl-CoA + HCO3- <=> ADP + Orthophosphate + (S)-Methylmalonyl-CoA (R01859, EC 6.4.1.3). Catalysed by propionyl-CoA carboxylase alpha subunit: pcca (107588820); propionyl-CoA carboxylase beta subunit: pccb (107550605), 107586043.
- (S)-Methylmalonyl-CoA <=> (R)-Methylmalonyl-CoA. (R)-Methylmalonyl-CoA <=> (S)-Methylmalonyl-CoA (R02765, EC 5.1.99.1). Catalysed by methylmalonyl-CoA/ethylmalonyl-CoA epimerase: 107585993, 107595079.
- (R)-Methylmalonyl-CoA <=> Succinyl-CoA (R00833, EC 5.4.99.2). Catalysed by methylmalonyl-CoA mutase: 107600108, mmut (107603104).
- Succinate <=> Fumarate. Quinone + Succinate <=> Hydroquinone + Fumarate (R02164, EC 1.3.5.1). Catalysed by succinate dehydrogenase (ubiquinone) flavoprotein subunit: sdha (107566633), 107574295, 107578004; succinate dehydrogenase (ubiquinone) iron-sulfur subunit: sdhb (107573137), 107591143, 107593926; succinate dehydrogenase (ubiquinone) cytochrome b560 subunit: 107557876, 107600074; succinate dehydrogenase (ubiquinone) membrane anchor subunit: 107577886, 107586238, sdhda (107598448), 107601715.
- Fumarate <=> (S)-Malate. (S)-Malate <=> Fumarate + H2O (R01082, EC 4.2.1.2). Catalysed by fumarate hydratase, class II: 107595190, fh (107597754).
- Crotonoyl-CoA <=> (S)-3-Hydroxybutanoyl-CoA. (S)-3-Hydroxybutanoyl-CoA <=> Crotonoyl-CoA + H2O (R03026, EC 4.2.1.17). Catalysed by enoyl-CoA hydratase: echs1, 107601864; enoyl-CoA hydratase / 3-hydroxyacyl-CoA dehydrogenase / 3,2-trans-enoyl-CoA isomerase: ehhadh; enoyl-CoA hydratase / long-chain 3-hydroxyacyl-CoA dehydrogenase: 107550361, hadhaa, 107594700, 107600864.
- (S)-3-Hydroxybutanoyl-CoA <=> Acetoacetyl-CoA. (S)-3-Hydroxybutanoyl-CoA + NAD+ <=> Acetoacetyl-CoA + NADH + H+ (R01975, EC 1.1.1.35). Catalysed by 3-hydroxyacyl-CoA dehydrogenase: hadh (107583243), 107594428; enoyl-CoA hydratase / 3-hydroxyacyl-CoA dehydrogenase / 3,2-trans-enoyl-CoA isomerase: ehhadh.
- Acetoacetyl-CoA <=> Acetyl-CoA. 2 Acetyl-CoA <=> CoA + Acetoacetyl-CoA (R00238, EC 2.3.1.9). Catalysed by acetyl-CoA C-acetyltransferase: 107549121, 107565255, acat1 (107583377), 107601581.
- Pyruvate <=> Oxaloacetate. ATP + Pyruvate + HCO3- <=> ADP + Orthophosphate + Oxaloacetate (R00344, EC 6.4.1.1). Catalysed by pyruvate carboxylase: pcxa (107548233), 107559404, 107575801, pcxb (107583287).
- Oxaloacetate <=> (S)-Malate. (S)-Malate + NAD+ <=> Oxaloacetate + NADH + H+ (R00342, EC 1.1.1.37). Catalysed by malate dehydrogenase: 107577772, 107583187, mdh1ab (107583563), 107594420; malate dehydrogenase: 107577591, mdh2 (107588934).
- 2-Oxoglutarate <=> Isocitrate. Isocitrate + NADP+ <=> 2-Oxoglutarate + CO2 + NADPH + H+ (R00267, EC 1.1.1.42). Catalysed by isocitrate dehydrogenase: 107551447, idh1 (107551952), idh2 (107556257), 107598166.
- Isocitrate <=> cis-Aconitate. Isocitrate <=> cis-Aconitate + H2O (R01900, EC 4.2.1.3). Catalysed by aconitate hydratase: 107554054, 107559949, 107584097, 107601170.
- cis-Aconitate <=> Citrate. Citrate <=> cis-Aconitate + H2O (R01325, EC 4.2.1.3). Catalysed by aconitate hydratase: 107554054, 107559949, 107584097, 107601170.
- Citrate <=> Acetyl-CoA. ATP + Citrate + CoA <=> ADP + Orthophosphate + Acetyl-CoA + Oxaloacetate (R00352, EC 2.3.3.8). Catalysed by ATP citrate (pro-S)-lyase: aclyb (107556756), 107567706, 107590593.
- (2S)-Ethylmalonyl-CoA <=> (2R)-Ethylmalonyl-CoA (R09979, EC 5.1.99.1). Catalysed by methylmalonyl-CoA/ethylmalonyl-CoA epimerase: 107585993, 107595079.
- Oxaloacetate + Acetyl-CoA <=> Citrate. Citrate + CoA <=> Acetyl-CoA + H2O + Oxaloacetate (R00351, EC 2.3.3.1). Catalysed by citrate synthase: cs (107594000), 107599367.
- Isocitrate <=> Oxalosuccinate. Isocitrate + NADP+ <=> Oxalosuccinate + NADPH + H+ (R01899, EC 1.1.1.42). Catalysed by isocitrate dehydrogenase: 107551447, idh1, idh2, 107598166.
- Oxalosuccinate <=> 2-Oxoglutarate. Oxalosuccinate <=> 2-Oxoglutarate + CO2 (R00268, EC 1.1.1.42). Catalysed by isocitrate dehydrogenase: 107551447, idh1, idh2, 107598166.
- 2-Oxoglutarate <=> L-Glutamate. L-Glutamate + NADP+ + H2O <=> 2-Oxoglutarate + Ammonia + NADPH + H+ (R00248, EC 1.4.1.3). Catalysed by glutamate dehydrogenase (NAD(P)+): 107550058, 107563055, 107582816, 107601820.
- Glutaryl-CoA <=> Crotonoyl-CoA. Glutaryl-CoA + Electron-transferring flavoprotein <=> Crotonoyl-CoA + Reduced electron-transferring flavoprotein + CO2 (R02488, EC 1.3.8.6). Catalysed by glutaryl-CoA dehydrogenase: 107550261, 107551881, gcdhb (107563244), gcdha (107581332).
- L-2-Aminoadipate <=> 2-Oxoadipate. L-2-Aminoadipate + 2-Oxoglutarate <=> 2-Oxoadipate + L-Glutamate (R01939, EC 2.6.1.39). Catalysed by kynurenine/2-aminoadipate aminotransferase: aadat (107553806).
- Glycine <=> L-Serine. 5,10-Methylenetetrahydrofolate + Glycine + H2O <=> Tetrahydrofolate + L-Serine (R00945, EC 2.1.2.1). Catalysed by glycine hydroxymethyltransferase: 107556725, 107558142, shmt1 (107581728).
- L-Serine <=> Hydroxypyruvate. L-Serine + Glyoxylate <=> Hydroxypyruvate + Glycine (R00588, EC 2.6.1.45). Catalysed by alanine-glyoxylate transaminase / serine-glyoxylate transaminase / serine-pyruvate transaminase: 107552266, 107585700, 107589852.
- Hydroxypyruvate <=> D-Glycerate. D-Glycerate + NAD+ <=> Hydroxypyruvate + NADH + H+ (R01388, EC 1.1.1.81). Catalysed by glyoxylate/hydroxypyruvate reductase: 107550900, grhpr (107551557), 107591546, 107601456.
- D-Glycerate <=> 2-Phospho-D-glycerate. D-Glycerate + ATP <=> 2-Phospho-D-glycerate + ADP (R08572, EC 2.7.1.165). Catalysed by glycerate 2-kinase: 107552647, glyctk (107584466).
- 2-Phospho-D-glycerate <=> Phosphoenolpyruvate. 2-Phospho-D-glycerate <=> Phosphoenolpyruvate + H2O (R00658, EC 4.2.1.11). Catalysed by enolase 1/2/3: 107549876, 107563022, 107568188, eno3 (107573930), 107575564, 107584483, eno1a (107591100), 107593367.
- 5-Carboxy-2-pentenoyl-CoA <=> (3S)-3-Hydroxyadipyl-CoA. 5-Carboxy-2-pentenoyl-CoA + H2O <=> (3S)-3-Hydroxyadipyl-CoA (R06942, EC 4.2.1.17). Catalysed by enoyl-CoA hydratase: echs1, 107601864; enoyl-CoA hydratase / 3-hydroxyacyl-CoA dehydrogenase / 3,2-trans-enoyl-CoA isomerase: ehhadh; enoyl-CoA hydratase / long-chain 3-hydroxyacyl-CoA dehydrogenase: 107550361, hadhaa, 107594700, 107600864.
- (3S)-3-Hydroxyadipyl-CoA <=> 3-Oxoadipyl-CoA. (3S)-3-Hydroxyadipyl-CoA + NAD+ <=> 3-Oxoadipyl-CoA + NADH + H+ (R06941, EC 1.1.1.35). Catalysed by 3-hydroxyacyl-CoA dehydrogenase: hadh, 107594428; enoyl-CoA hydratase / 3-hydroxyacyl-CoA dehydrogenase / 3,2-trans-enoyl-CoA isomerase: ehhadh.
- Oxaloacetate <=> L-Aspartate. L-Aspartate + 2-Oxoglutarate <=> Oxaloacetate + L-Glutamate (R00355, EC 2.6.1.1). Catalysed by aspartate aminotransferase, cytoplasmic: got1l1 (107569578), 107586067, 107601049; aspartate aminotransferase, mitochondrial: 107557508, 107583854, 107596461, got2a (107596935).
- Pyruvate <=> L-Alanine. L-Alanine + 2-Oxoglutarate <=> Pyruvate + L-Glutamate (R00258, EC 2.6.1.2). Catalysed by alanine transaminase: 107556750, 107565526, gptl (107567017), 107579194, 107591029, gpt2 (107598690), 107599855.
- Acetate <=> Acetyl-CoA. ATP + Acetate + CoA <=> AMP + Diphosphate + Acetyl-CoA (R00235, EC 6.2.1.1). Catalysed by acetyl-CoA synthetase: 107551550, 107559859, acss2l (107569626), 107582826, 107590870, 107596269.
- Formate + Tetrahydrofolate <=> 10-Formyltetrahydrofolate. Tetrahydrofolate + Formate + ATP <=> ADP + Orthophosphate + 10-Formyltetrahydrofolate (R00943, EC 6.3.4.3). Catalysed by methylenetetrahydrofolate dehydrogenase (NADP+) / methenyltetrahydrofolate cyclohydrolase / formyltetrahydrofolate synthetase: 107562682, mthfd1b (107571064), mthfd1a (107602204).
- 10-Formyltetrahydrofolate <=> 5,10-Methenyltetrahydrofolate. 5,10-Methenyltetrahydrofolate + H2O <=> 10-Formyltetrahydrofolate + H+ (R01655, EC 3.5.4.9). Catalysed by methylenetetrahydrofolate dehydrogenase (NADP+) / methenyltetrahydrofolate cyclohydrolase / formyltetrahydrofolate synthetase: 107562682, mthfd1b, mthfd1a.
- 5,10-Methenyltetrahydrofolate <=> 5,10-Methylenetetrahydrofolate. 5,10-Methylenetetrahydrofolate + NADP+ <=> 5,10-Methenyltetrahydrofolate + NADPH (R01220, EC 1.5.1.5). Catalysed by methylenetetrahydrofolate dehydrogenase (NADP+) / methenyltetrahydrofolate cyclohydrolase / formyltetrahydrofolate synthetase: 107562682, mthfd1b, mthfd1a.
- (2R)-3-Sulfolactate <=> 3-Sulfopyruvate. (2R)-3-Sulfolactate + NAD+ <=> 3-Sulfopyruvate + NADH + H+ (R07136, EC 1.1.1.37). Catalysed by malate dehydrogenase: 107577772, 107583187, mdh1ab, 107594420; malate dehydrogenase: 107577591, mdh2.
- 3-Oxopropanoate <=> Acetyl-CoA. 3-Oxopropanoate + CoA + NAD+ <=> Acetyl-CoA + CO2 + NADH + H+ (R00705, EC 1.2.1.18, 1.2.1.27). Catalysed by malonate-semialdehyde dehydrogenase (acetylating) / methylmalonate-semialdehyde dehydrogenase: 107559872, 107586880.
- 3-Oxopropanoate <=> Acetyl-CoA. 3-Oxopropanoate + CoA + NADP+ <=> Acetyl-CoA + CO2 + NADPH + H+ (R00706, EC 1.2.1.18). Catalysed by malonate-semialdehyde dehydrogenase (acetylating) / methylmalonate-semialdehyde dehydrogenase: 107559872, 107586880.
- Glycerone <=> Glycerone phosphate. ATP + Glycerone <=> ADP + Glycerone phosphate (R01011, EC 2.7.1.29). Catalysed by triose/dihydroxyacetone kinase / FAD-AMP lyase (cyclizing): tkfc (107595319).
- D-Fructose 6-phosphate <=> D-Fructose 1,6-bisphosphate. ATP + D-Fructose 6-phosphate <=> ADP + D-Fructose 1,6-bisphosphate (R00756, EC 2.7.1.11). Catalysed by 6-phosphofructokinase 1: 107557568, pfkma (107563631), 107564579, pfkla (107567717), pfkp (107569270), 107571503, 107572986, 107582696, pfkmb (107585122), 107588098.
- (S)-Malate <=> Pyruvate + CO2. (S)-Malate + NADP+ <=> Pyruvate + CO2 + NADPH + H+ (R00216, EC 1.1.1.40). Catalysed by malate dehydrogenase (oxaloacetate-decarboxylating)(NADP+): 107587764, me3 (107595810), 107597132, 107597567.
- Sulfate <=> Adenylyl sulfate. ATP + Sulfate <=> Diphosphate + Adenylyl sulfate (R00529, EC 2.7.7.4). Catalysed by 3'-phosphoadenosine 5'-phosphosulfate synthase: 107553500, papss1 (107583177), papss2a (107583551), 107584134, 107594166, 107594452.
- Adenylyl sulfate <=> 3'-Phosphoadenylyl sulfate. ATP + Adenylyl sulfate <=> ADP + 3'-Phosphoadenylyl sulfate (R00509, EC 2.7.1.25). Catalysed by 3'-phosphoadenosine 5'-phosphosulfate synthase: 107553500, papss1, papss2a, 107584134, 107594166, 107594452.
- Acetaldehyde <=> Acetate. Acetaldehyde + NAD+ + H2O <=> Acetate + NADH + H+ (R00710, EC 1.2.1.3). Catalysed by aldehyde dehydrogenase (NAD+): aldh2 (107548528), aldh3a2b (107581929), 107583027, aldh3a2a (107586255), 107587226, 107597555; aldehyde dehydrogenase family 9 member A1: aldh9a1a.1 (107549103), 107585917, aldh9a1b (107593789); aldehyde dehydrogenase family 7 member A1: aldh7a1 (107573911).
- Acetaldehyde <=> Acetate. Acetaldehyde + NADP+ + H2O <=> Acetate + NADPH + H+ (R00711, EC 1.2.1.5). Catalysed by aldehyde dehydrogenase (NAD(P)+): aldh3b1 (107601228).
- Ethylene oxide <=> Ethylene glycol. Ethylene oxide + H2O <=> Ethylene glycol (R05842, EC 3.3.2.10). Catalysed by soluble epoxide hydrolase / lipid-phosphate phosphatase: 107552031, ephx2 (107594076).
- Glycolate <=> Glyoxylate. Glycolate + NADP+ <=> Glyoxylate + NADPH + H+ (R00465, EC 1.1.1.79). Catalysed by glyoxylate/hydroxypyruvate reductase: 107550900, grhpr, 107591546, 107601456.
- Glycolate <=> Glyoxylate. Glycolate + Oxygen <=> Glyoxylate + Hydrogen peroxide (R00475, EC 1.1.3.15). Catalysed by (S)-2-hydroxy-acid oxidase: 107552893, 107569314, hao1 (107594094), 107597376.
- Succinate <=> Succinyl-CoA. ITP + Succinate + CoA <=> IDP + Orthophosphate + Succinyl-CoA (R00727, EC 6.2.1.4). Catalysed by succinyl-CoA synthetase alpha subunit: suclg1 (107556802), 107578564; succinyl-CoA synthetase beta subunit: suclg2 (107557774), sucla2 (107581356), 107584790.
- Fumarate + Acetoacetate <=> 4-Fumarylacetoacetate. Acetoacetate + Fumarate <=> 4-Fumarylacetoacetate + H2O (R01364, EC 3.7.1.2). Catalysed by fumarylacetoacetase: fah (107591302).
- Pyruvate <=> Phosphoenolpyruvate. ATP + Pyruvate <=> ADP + Phosphoenolpyruvate (R00200, EC 2.7.1.40). Catalysed by pyruvate kinase: 107553360, 107570801, 107573699, pkma (107595343), 107598826.
- Pyruvate <=> Acetyl-CoA. Pyruvate + CoA + NAD+ <=> Acetyl-CoA + CO2 + NADH + H+ (R00209, EC 1.2.1.104). Catalysed by pyruvate dehydrogenase E1 component subunit alpha: 107586777, 107592287, 107599948; pyruvate dehydrogenase E1 component subunit beta: 107586915, pdhb (107593072); dihydrolipoyl dehydrogenase: 107575708, 107576250, 107598889; pyruvate dehydrogenase E2 component (dihydrolipoyllysine-residue acetyltransferase): dlat (107551651), 107603285.
- Succinate semialdehyde <=> Succinate. Succinate semialdehyde + NAD+ + H2O <=> Succinate + NADH + H+ (R00713, EC 1.2.1.24). Catalysed by succinate-semialdehyde dehydrogenase: 107556105, 107588482.
- Oxaloacetate <=> Phosphoenolpyruvate. GTP + Oxaloacetate <=> GDP + Phosphoenolpyruvate + CO2 (R00431, EC 4.1.1.32). Catalysed by phosphoenolpyruvate carboxykinase (GTP): 107560258, pck1 (107564839), 107589937.
- Oxaloacetate <=> Phosphoenolpyruvate. ITP + Oxaloacetate <=> IDP + Phosphoenolpyruvate + CO2 (R00726, EC 4.1.1.32). Catalysed by phosphoenolpyruvate carboxykinase (GTP): 107560258, pck1, 107589937.

This pathway is Microbial metabolism in diverse environments - Sinocyclocheilus grahami (golden-line barbel).
KEGG pathway sgh01120
Class: Pathway map
